Taurine and hypotaurine metabolism in Mycobacterium abscessus (strain ATCC 19977 / DSM 44196)
Subsystem of Path2Models BMID000000140460, a genome-scale metabolic model of Mycobacterium abscessus (strain ATCC 19977 / DSM 44196). It holds 9 reactions and 25 genes.
The model assigns no subsystems; reactions are grouped by the KEGG pathway of their KEGG reaction, so a group may be only a fragment of its pathway. Arrows are two-way because the pipeline did not curate directions.

- H2O + L-alanine zwitterion + NAD(+) <-> H(+) + NADH(2-) + NH4(+) + pyruvate in the intracellular. L-Alanine:NAD+ oxidoreductase (deaminating) (EC 1.4.1.1), encoded by ald [MAB_3100] or MAB_RS21770 [MAB_4294] or MetaCyc_GJTG_3115_MONOMER. KEGG R00396.
- H2O + NAD(+) + L-glutamate <-> H(+) + NADH(2-) + NH4(+) + 2-oxoglutarate in the intracellular. L-glutamate:NAD+ oxidoreductase (deaminating) (EC 1.4.1.2, 1.4.1.3, 1.4.1.4), encoded by MAB_RS08050 [MAB_1561] or gdhA [MAB_3800c] or gltB [MAB_0091] or MAB_RS00610 [MAB_0092] or MAB_RS12670 [MAB_2486c] or MetaCyc_GJTG_826_MONOMER or MetaCyc_GJTG_1570_MONOMER or MetaCyc_GJTG_3817_MONOMER or MetaCyc_GJTG_4363_MONOMER. KEGG R00243.
- CO(2) + ammonioacetaldehyde + succinate(2-) + HSO(3)(-) <-> 2-oxoglutarate + taurine + dioxygen in the intracellular. Taurine, 2-oxoglutarate:O2 oxidoreductase (sulfite-forming) (EC 1.14.11.17), encoded by MAB_RS00580 [MAB_0086] or MAB_RS18360 [MAB_3621c] or MAB_RS21335 [MAB_4209c] or MetaCyc_GJTG_86_MONOMER or MetaCyc_GJTG_3637_MONOMER. KEGG R05320.
- 2-oxoglutarate + taurine <-> sulfoacetaldehyde + L-glutamate in the intracellular. taurine:2-oxoglutarate aminotransferase (EC 2.6.1.55), encoded by MAB_RS08775 [MAB_1703] or MAB_RS22025 [MAB_4345c]. KEGG R01684.
- H(+) + L-cysteate(1-) <-> CO(2) + taurine in the intracellular. 3-Sulfo-L-alanine carboxy-lyase (taurine-forming) (EC 4.1.1.-, 4.1.1.15, 4.1.1.29), encoded by MAB_RS18955 [MAB_3740c]. KEGG R01682.
- H(+) + 3-sulfino-L-alanine <-> CO(2) + hypotaurine zwitterion in the intracellular. 3-Sulfino-L-alanine carboxy-lyase (EC 4.1.1.15, 4.1.1.29), encoded by MAB_RS18955 [MAB_3740c]. KEGG R02466.
- taurine + (5-L-Glutamyl)-peptide <-> a peptide + 5-Glutamyl-taurine in the intracellular. (5-L-glutamyl)-peptide:taurine 5-glutamyltransferase (EC 2.3.2.2), encoded by MAB_RS14145 [MAB_2788]. KEGG R01687.
- CoA + acetyl phosphate(2-) <-> acetyl-CoA(4-) + phosphate in the intracellular. acetyl-CoA:phosphate acetyltransferase (EC 2.3.1.8), encoded by pta [MAB_4226c] or MetaCyc_GJTG_4245_MONOMER. KEGG R00230.
- acetyl phosphate(2-) + ADP <-> acetate + ATP in the intracellular. ATP:acetate phosphotransferase (EC 2.7.2.1, 2.7.2.15), encoded by MAB_RS21415 [MAB_4225c] or MetaCyc_GJTG_4244_MONOMER. KEGG R00315.

Genes: ald, MAB_RS21770, MetaCyc_GJTG_3115_MONOMER, MAB_RS08050, gdhA, gltB, MAB_RS00610, MAB_RS12670, MetaCyc_GJTG_826_MONOMER, MetaCyc_GJTG_1570_MONOMER, MetaCyc_GJTG_3817_MONOMER, MetaCyc_GJTG_4363_MONOMER, MAB_RS00580, MAB_RS18360, MAB_RS21335, MetaCyc_GJTG_86_MONOMER, MetaCyc_GJTG_3637_MONOMER, pta, MetaCyc_GJTG_4245_MONOMER, MAB_RS18955, MAB_RS14145, MAB_RS21415, MetaCyc_GJTG_4244_MONOMER, MAB_RS08775, MAB_RS22025